A KEGG organism pathway
Organism: Methylocystis iwaonis (Prokaryotes > Bacteria > Alphaproteobacteria > Methylocystis)
Genes are placed on KEGG's reference pathway by orthology. The organism may not use every step.

[Reaction sequence 1]
1. Acetyl-[acyl-carrier protein] + Malonyl-[acyl-carrier protein] => Acetoacetyl-[acp]. Acetyl-[acyl-carrier protein] + Malonyl-[acyl-carrier protein] <=> Acetoacetyl-[acp] + CO2 + Acyl-carrier protein (R04355, EC 2.3.1.179, 2.3.1.41). Catalysed by 3-oxoacyl-[acyl-carrier-protein] synthase I: fabB (SS37A_03930); 3-oxoacyl-[acyl-carrier-protein] synthase II: fabF (SS37A_02280).
2. Acetoacetyl-[acp] => (3R)-3-Hydroxybutanoyl-[acyl-carrier protein]. (3R)-3-Hydroxybutanoyl-[acyl-carrier protein] + NADP+ <=> Acetoacetyl-[acp] + NADPH + H+ (R04533, EC 1.1.1.100). Catalysed by 3-oxoacyl-[acyl-carrier protein] reductase: fabG (SS37A_02300), SS37A_10940, SS37A_13280.
3. (3R)-3-Hydroxybutanoyl-[acyl-carrier protein] => But-2-enoyl-[acyl-carrier protein]. (3R)-3-Hydroxybutanoyl-[acyl-carrier protein] <=> But-2-enoyl-[acyl-carrier protein] + H2O (R04428, EC 4.2.1.59). Catalysed by 3-hydroxyacyl-[acyl-carrier protein] dehydratase / trans-2-decenoyl-[acyl-carrier protein] isomerase: fabA (SS37A_03920); 3-hydroxyacyl-[acyl-carrier-protein] dehydratase: fabZ (SS37A_26850).
4. But-2-enoyl-[acyl-carrier protein] => Butyryl-[acp]. Butyryl-[acp] + NAD+ <=> But-2-enoyl-[acyl-carrier protein] + NADH + H+ (R04429, EC 1.3.1.9). Catalysed by enoyl-[acyl-carrier protein] reductase I: fabI (SS37A_03950), SS37A_35050. Alternatively: Butyryl-[acp] + NADP+ <=> But-2-enoyl-[acyl-carrier protein] + NADPH + H+ (R04430, EC 1.3.1.10). Catalysed by enoyl-[acyl-carrier protein] reductase I: fabI, SS37A_35050.
5. Butyryl-[acp] + Malonyl-[acyl-carrier protein] => 3-Oxohexanoyl-[acp]. Butyryl-[acp] + Malonyl-[acyl-carrier protein] <=> 3-Oxohexanoyl-[acp] + CO2 + Acyl-carrier protein (R04952, EC 2.3.1.179, 2.3.1.41). Catalysed by 3-oxoacyl-[acyl-carrier-protein] synthase I: fabB; 3-oxoacyl-[acyl-carrier-protein] synthase II: fabF.
6. 3-Oxohexanoyl-[acp] => (3R)-3-Hydroxyhexanoyl-[acyl-carrier protein]. (3R)-3-Hydroxyhexanoyl-[acyl-carrier protein] + NADP+ <=> 3-Oxohexanoyl-[acp] + NADPH + H+ (R04953, EC 1.1.1.100). Catalysed by 3-oxoacyl-[acyl-carrier protein] reductase: fabG, SS37A_10940, SS37A_13280.
7. (3R)-3-Hydroxyhexanoyl-[acyl-carrier protein] => trans-Hex-2-enoyl-[acp]. (3R)-3-Hydroxyhexanoyl-[acyl-carrier protein] <=> trans-Hex-2-enoyl-[acp] + H2O (R04954, EC 4.2.1.59). Catalysed by 3-hydroxyacyl-[acyl-carrier protein] dehydratase / trans-2-decenoyl-[acyl-carrier protein] isomerase: fabA; 3-hydroxyacyl-[acyl-carrier-protein] dehydratase: fabZ.
8. trans-Hex-2-enoyl-[acp] => Hexanoyl-[acp]. Hexanoyl-[acp] + NAD+ <=> trans-Hex-2-enoyl-[acp] + NADH + H+ (R04955, EC 1.3.1.9). Catalysed by enoyl-[acyl-carrier protein] reductase I: fabI, SS37A_35050. Alternatively: Hexanoyl-[acp] + NADP+ <=> trans-Hex-2-enoyl-[acp] + NADPH + H+ (R04956, EC 1.3.1.10). Catalysed by enoyl-[acyl-carrier protein] reductase I: fabI, SS37A_35050.
9. Hexanoyl-[acp] + Malonyl-[acyl-carrier protein] => 3-Oxooctanoyl-[acp]. Hexanoyl-[acp] + Malonyl-[acyl-carrier protein] <=> 3-Oxooctanoyl-[acp] + CO2 + Acyl-carrier protein (R04957, EC 2.3.1.179, 2.3.1.41). Catalysed by 3-oxoacyl-[acyl-carrier-protein] synthase I: fabB; 3-oxoacyl-[acyl-carrier-protein] synthase II: fabF.
10. 3-Oxooctanoyl-[acp] => (3R)-3-Hydroxyoctanoyl-[acyl-carrier protein]. (3R)-3-Hydroxyoctanoyl-[acyl-carrier protein] + NADP+ <=> 3-Oxooctanoyl-[acp] + NADPH + H+ (R04536, EC 1.1.1.100). Catalysed by 3-oxoacyl-[acyl-carrier protein] reductase: fabG, SS37A_10940, SS37A_13280.
11. (3R)-3-Hydroxyoctanoyl-[acyl-carrier protein] => trans-Oct-2-enoyl-[acp]. (3R)-3-Hydroxyoctanoyl-[acyl-carrier protein] <=> trans-Oct-2-enoyl-[acp] + H2O (R04537, EC 4.2.1.59). Catalysed by 3-hydroxyacyl-[acyl-carrier protein] dehydratase / trans-2-decenoyl-[acyl-carrier protein] isomerase: fabA; 3-hydroxyacyl-[acyl-carrier-protein] dehydratase: fabZ.
12. trans-Oct-2-enoyl-[acp] => Octanoyl-[acp]. Octanoyl-[acp] + NAD+ <=> trans-Oct-2-enoyl-[acp] + NADH + H+ (R04958, EC 1.3.1.9). Catalysed by enoyl-[acyl-carrier protein] reductase I: fabI, SS37A_35050. Alternatively: Octanoyl-[acp] + NADP+ <=> trans-Oct-2-enoyl-[acp] + NADPH + H+ (R04959, EC 1.3.1.10). Catalysed by enoyl-[acyl-carrier protein] reductase I: fabI, SS37A_35050.
13. Octanoyl-[acp] + Malonyl-[acyl-carrier protein] => 3-Oxodecanoyl-[acp]. Octanoyl-[acp] + Malonyl-[acyl-carrier protein] <=> 3-Oxodecanoyl-[acp] + CO2 + Acyl-carrier protein (R04960, EC 2.3.1.179, 2.3.1.41). Catalysed by 3-oxoacyl-[acyl-carrier-protein] synthase I: fabB; 3-oxoacyl-[acyl-carrier-protein] synthase II: fabF.
14. 3-Oxodecanoyl-[acp] => (3R)-3-Hydroxydecanoyl-[acyl-carrier protein]. (3R)-3-Hydroxydecanoyl-[acyl-carrier protein] + NADP+ <=> 3-Oxodecanoyl-[acp] + NADPH (R04534, EC 1.1.1.100). Catalysed by 3-oxoacyl-[acyl-carrier protein] reductase: fabG, SS37A_10940, SS37A_13280.
15. (3R)-3-Hydroxydecanoyl-[acyl-carrier protein] => trans-Dec-2-enoyl-[acp]. (3R)-3-Hydroxydecanoyl-[acyl-carrier protein] <=> trans-Dec-2-enoyl-[acp] + H2O (R04535, EC 4.2.1.59). Catalysed by 3-hydroxyacyl-[acyl-carrier protein] dehydratase / trans-2-decenoyl-[acyl-carrier protein] isomerase: fabA; 3-hydroxyacyl-[acyl-carrier-protein] dehydratase: fabZ.
16. trans-Dec-2-enoyl-[acp] => Decanoyl-[acp]. Decanoyl-[acp] + NAD+ <=> trans-Dec-2-enoyl-[acp] + NADH + H+ (R04961, EC 1.3.1.9). Catalysed by enoyl-[acyl-carrier protein] reductase I: fabI, SS37A_35050. Alternatively: Decanoyl-[acp] + NADP+ <=> trans-Dec-2-enoyl-[acp] + NADPH + H+ (R04962, EC 1.3.1.10). Catalysed by enoyl-[acyl-carrier protein] reductase I: fabI, SS37A_35050.
17. Decanoyl-[acp] + Malonyl-[acyl-carrier protein] => 3-Oxododecanoyl-[acp]. Decanoyl-[acp] + Malonyl-[acyl-carrier protein] <=> 3-Oxododecanoyl-[acp] + CO2 + Acyl-carrier protein (R04963, EC 2.3.1.179, 2.3.1.41). Catalysed by 3-oxoacyl-[acyl-carrier-protein] synthase I: fabB; 3-oxoacyl-[acyl-carrier-protein] synthase II: fabF.
18. 3-Oxododecanoyl-[acp] => (3R)-3-Hydroxydodecanoyl-[acyl-carrier protein]. (3R)-3-Hydroxydodecanoyl-[acyl-carrier protein] + NADP+ <=> 3-Oxododecanoyl-[acp] + NADPH + H+ (R04964, EC 1.1.1.100). Catalysed by 3-oxoacyl-[acyl-carrier protein] reductase: fabG, SS37A_10940, SS37A_13280.
19. (3R)-3-Hydroxydodecanoyl-[acyl-carrier protein] => trans-Dodec-2-enoyl-[acp]. (3R)-3-Hydroxydodecanoyl-[acyl-carrier protein] <=> trans-Dodec-2-enoyl-[acp] + H2O (R04965, EC 4.2.1.59). Catalysed by 3-hydroxyacyl-[acyl-carrier protein] dehydratase / trans-2-decenoyl-[acyl-carrier protein] isomerase: fabA; 3-hydroxyacyl-[acyl-carrier-protein] dehydratase: fabZ.
20. trans-Dodec-2-enoyl-[acp] => Dodecanoyl-[acyl-carrier protein]. Dodecanoyl-[acyl-carrier protein] + NAD+ <=> trans-Dodec-2-enoyl-[acp] + NADH + H+ (R04724, EC 1.3.1.9). Catalysed by enoyl-[acyl-carrier protein] reductase I: fabI, SS37A_35050. Alternatively: Dodecanoyl-[acyl-carrier protein] + NADP+ <=> trans-Dodec-2-enoyl-[acp] + NADPH + H+ (R04725, EC 1.3.1.10). Catalysed by enoyl-[acyl-carrier protein] reductase I: fabI, SS37A_35050.
21. Dodecanoyl-[acyl-carrier protein] + Malonyl-[acyl-carrier protein] => 3-Oxotetradecanoyl-[acp]. Dodecanoyl-[acyl-carrier protein] + Malonyl-[acyl-carrier protein] <=> 3-Oxotetradecanoyl-[acp] + CO2 + Acyl-carrier protein (R04726, EC 2.3.1.179, 2.3.1.41). Catalysed by 3-oxoacyl-[acyl-carrier-protein] synthase I: fabB; 3-oxoacyl-[acyl-carrier-protein] synthase II: fabF.
22. 3-Oxotetradecanoyl-[acp] => (3R)-3-Hydroxytetradecanoyl-[acyl-carrier protein]. (3R)-3-Hydroxytetradecanoyl-[acyl-carrier protein] + NADP+ <=> 3-Oxotetradecanoyl-[acp] + NADPH + H+ (R04566, EC 1.1.1.100). Catalysed by 3-oxoacyl-[acyl-carrier protein] reductase: fabG, SS37A_10940, SS37A_13280.
23. (3R)-3-Hydroxytetradecanoyl-[acyl-carrier protein] => trans-Tetradec-2-enoyl-[acp]. (3R)-3-Hydroxytetradecanoyl-[acyl-carrier protein] <=> trans-Tetradec-2-enoyl-[acp] + H2O (R04568, EC 4.2.1.59). Catalysed by 3-hydroxyacyl-[acyl-carrier protein] dehydratase / trans-2-decenoyl-[acyl-carrier protein] isomerase: fabA; 3-hydroxyacyl-[acyl-carrier-protein] dehydratase: fabZ.
24. trans-Tetradec-2-enoyl-[acp] => Tetradecanoyl-[acp]. Tetradecanoyl-[acp] + NAD+ <=> trans-Tetradec-2-enoyl-[acp] + NADH + H+ (R04966, EC 1.3.1.9). Catalysed by enoyl-[acyl-carrier protein] reductase I: fabI, SS37A_35050. Alternatively: Tetradecanoyl-[acp] + NADP+ <=> trans-Tetradec-2-enoyl-[acp] + NADPH + H+ (R04967, EC 1.3.1.10). Catalysed by enoyl-[acyl-carrier protein] reductase I: fabI, SS37A_35050.
25. Tetradecanoyl-[acp] + Malonyl-[acyl-carrier protein] => 3-Oxohexadecanoyl-[acp]. Tetradecanoyl-[acp] + Malonyl-[acyl-carrier protein] <=> 3-Oxohexadecanoyl-[acp] + CO2 + Acyl-carrier protein (R04968, EC 2.3.1.179, 2.3.1.41). Catalysed by 3-oxoacyl-[acyl-carrier-protein] synthase I: fabB; 3-oxoacyl-[acyl-carrier-protein] synthase II: fabF.
26. 3-Oxohexadecanoyl-[acp] => (3R)-3-Hydroxypalmitoyl-[acyl-carrier protein]. (3R)-3-Hydroxypalmitoyl-[acyl-carrier protein] + NADP+ <=> 3-Oxohexadecanoyl-[acp] + NADPH + H+ (R04543, EC 1.1.1.100). Catalysed by 3-oxoacyl-[acyl-carrier protein] reductase: fabG, SS37A_10940, SS37A_13280.
27. (3R)-3-Hydroxypalmitoyl-[acyl-carrier protein] => trans-Hexadec-2-enoyl-[acp]. (3R)-3-Hydroxypalmitoyl-[acyl-carrier protein] <=> trans-Hexadec-2-enoyl-[acp] + H2O (R04544, EC 4.2.1.59). Catalysed by 3-hydroxyacyl-[acyl-carrier protein] dehydratase / trans-2-decenoyl-[acyl-carrier protein] isomerase: fabA; 3-hydroxyacyl-[acyl-carrier-protein] dehydratase: fabZ.
28. trans-Hexadec-2-enoyl-[acp] => Hexadecanoyl-[acp]. Hexadecanoyl-[acp] + NAD+ <=> trans-Hexadec-2-enoyl-[acp] + NADH + H+ (R04969, EC 1.3.1.9). Catalysed by enoyl-[acyl-carrier protein] reductase I: fabI, SS37A_35050. Alternatively: Hexadecanoyl-[acp] + NADP+ <=> trans-Hexadec-2-enoyl-[acp] + NADPH + H+ (R04970, EC 1.3.1.10). Catalysed by enoyl-[acyl-carrier protein] reductase I: fabI, SS37A_35050.

[Reaction sequence 2 (genes listed for only part of it)]
1. Acetyl-CoA => Malonyl-CoA. ATP + Acetyl-CoA + HCO3- <=> ADP + Orthophosphate + Malonyl-CoA (R00742, EC 6.4.1.2). Catalysed by acetyl-CoA carboxylase, biotin carboxylase subunit: accC (SS37A_16570); acetyl-CoA carboxylase carboxyl transferase subunit alpha: accA (SS37A_12780); acetyl-CoA carboxylase carboxyl transferase subunit beta: accD (SS37A_10610); acetyl-CoA carboxylase biotin carboxyl carrier protein: accB (SS37A_16580).
2. Malonyl-CoA => Malonyl-[acyl-carrier protein]. Malonyl-CoA + Acyl-carrier protein <=> CoA + Malonyl-[acyl-carrier protein] (R01626, EC 2.3.1.39). Catalysed by [acyl-carrier-protein] S-malonyltransferase: fabD (SS37A_02320).
3. From the substrate of step 1: Acetyl-CoA => Acetyl-[acyl-carrier protein]. Reaction R01624. No gene is listed for this step.
4. Acetyl-[acyl-carrier protein] + Malonyl-[acyl-carrier protein] => Acetoacetyl-[acp]. Reaction R04355 (fabB, fabF), as in step 1 of reaction sequence 1.
Alternative to steps 3-4: Acetyl-CoA + Malonyl-[acyl-carrier protein] => Acetoacetyl-[acp]. Acetyl-CoA + Malonyl-[acyl-carrier protein] <=> Acetoacetyl-[acp] + CoA + CO2 (R10707, EC 2.3.1.180). Catalysed by 3-oxoacyl-[acyl-carrier-protein] synthase III: fabH_1 (SS37A_14890), fabH_2 (SS37A_17010).

[Reaction sequence 3 (genes listed for only part of it)]
1. Palmitoyl-CoA => trans-Hexadec-2-enoyl-CoA. Palmitoyl-CoA + FAD <=> trans-Hexadec-2-enoyl-CoA + FADH2 (R01279, EC 1.3.8.7). Catalysed by acyl-CoA dehydrogenase: acd_2 (SS37A_13200), acd_3 (SS37A_25850).
2. trans-Hexadec-2-enoyl-CoA <=> (S)-3-Hydroxyhexadecanoyl-CoA. (S)-3-Hydroxyhexadecanoyl-CoA <=> trans-Hexadec-2-enoyl-CoA + H2O (R04738, EC 4.2.1.17). Catalysed by enoyl-CoA hydratase: SS37A_27480; 3-hydroxyacyl-CoA dehydrogenase / enoyl-CoA hydratase / 3-hydroxybutyryl-CoA epimerase: fadB_1 (SS37A_07340).
3. (S)-3-Hydroxyhexadecanoyl-CoA <=> 3-Oxopalmitoyl-CoA. (S)-3-Hydroxyhexadecanoyl-CoA + NAD+ <=> 3-Oxopalmitoyl-CoA + NADH + H+ (R04737, EC 1.1.1.35). Catalysed by 3-hydroxyacyl-CoA dehydrogenase / enoyl-CoA hydratase / 3-hydroxybutyryl-CoA epimerase: fadB_1.
4. 3-Oxopalmitoyl-CoA <=> Tetradecanoyl-CoA + Acetyl-CoA. Reaction R03991. No gene is listed for this step.
5. Tetradecanoyl-CoA => trans-Tetradec-2-enoyl-CoA. Tetradecanoyl-CoA + FAD <=> trans-Tetradec-2-enoyl-CoA + FADH2 (R03990, EC 1.3.8.7). Catalysed by acyl-CoA dehydrogenase: acd_2, acd_3.
6. trans-Tetradec-2-enoyl-CoA <=> (S)-3-Hydroxytetradecanoyl-CoA. (S)-3-Hydroxytetradecanoyl-CoA <=> trans-Tetradec-2-enoyl-CoA + H2O (R04740, EC 4.2.1.17). Catalysed by enoyl-CoA hydratase: SS37A_27480; 3-hydroxyacyl-CoA dehydrogenase / enoyl-CoA hydratase / 3-hydroxybutyryl-CoA epimerase: fadB_1.
7. (S)-3-Hydroxytetradecanoyl-CoA <=> 3-Oxotetradecanoyl-CoA. (S)-3-Hydroxytetradecanoyl-CoA + NAD+ <=> 3-Oxotetradecanoyl-CoA + NADH (R04739, EC 1.1.1.35). Catalysed by 3-hydroxyacyl-CoA dehydrogenase / enoyl-CoA hydratase / 3-hydroxybutyryl-CoA epimerase: fadB_1.
8. 3-Oxotetradecanoyl-CoA <=> Lauroyl-CoA + Acetyl-CoA. Reaction R03858. No gene is listed for this step.
9. Lauroyl-CoA => 2-trans-Dodecenoyl-CoA. Lauroyl-CoA + FAD <=> 2-trans-Dodecenoyl-CoA + FADH2 (R03857, EC 1.3.8.7). Catalysed by acyl-CoA dehydrogenase: acd_2, acd_3.
10. 2-trans-Dodecenoyl-CoA <=> (S)-3-Hydroxydodecanoyl-CoA. (S)-3-Hydroxydodecanoyl-CoA <=> 2-trans-Dodecenoyl-CoA + H2O (R04170, EC 4.2.1.17). Catalysed by enoyl-CoA hydratase: SS37A_27480; 3-hydroxyacyl-CoA dehydrogenase / enoyl-CoA hydratase / 3-hydroxybutyryl-CoA epimerase: fadB_1.
11. (S)-3-Hydroxydodecanoyl-CoA <=> 3-Oxododecanoyl-CoA. (S)-3-Hydroxydodecanoyl-CoA + NAD+ <=> 3-Oxododecanoyl-CoA + NADH + H+ (R04741, EC 1.1.1.35). Catalysed by 3-hydroxyacyl-CoA dehydrogenase / enoyl-CoA hydratase / 3-hydroxybutyryl-CoA epimerase: fadB_1.
12. 3-Oxododecanoyl-CoA <=> Decanoyl-CoA + Acetyl-CoA. Reaction R04742. No gene is listed for this step.
13. Decanoyl-CoA => trans-Dec-2-enoyl-CoA. Decanoyl-CoA + FAD <=> trans-Dec-2-enoyl-CoA + FADH2 (R04754, EC 1.3.8.7). Catalysed by acyl-CoA dehydrogenase: acd_2, acd_3.
14. trans-Dec-2-enoyl-CoA <=> (S)-Hydroxydecanoyl-CoA. (S)-Hydroxydecanoyl-CoA <=> trans-Dec-2-enoyl-CoA + H2O (R04744, EC 4.2.1.17). Catalysed by enoyl-CoA hydratase: SS37A_27480; 3-hydroxyacyl-CoA dehydrogenase / enoyl-CoA hydratase / 3-hydroxybutyryl-CoA epimerase: fadB_1.
15. (S)-Hydroxydecanoyl-CoA <=> 3-Oxodecanoyl-CoA. Reaction R04743. No gene is listed for this step.
16. 3-Oxodecanoyl-CoA <=> Octanoyl-CoA + Acetyl-CoA. Reaction R03778. No gene is listed for this step.
17. Octanoyl-CoA => trans-Oct-2-enoyl-CoA. Octanoyl-CoA + FAD <=> trans-Oct-2-enoyl-CoA + FADH2 (R03777, EC 1.3.8.7). Catalysed by acyl-CoA dehydrogenase: acd_2, acd_3.
18. trans-Oct-2-enoyl-CoA <=> (S)-3-Hydroxyoctanoyl-CoA. (S)-3-Hydroxyoctanoyl-CoA <=> trans-Oct-2-enoyl-CoA + H2O (R04746, EC 4.2.1.17). Catalysed by enoyl-CoA hydratase: SS37A_27480; 3-hydroxyacyl-CoA dehydrogenase / enoyl-CoA hydratase / 3-hydroxybutyryl-CoA epimerase: fadB_1.
19. (S)-3-Hydroxyoctanoyl-CoA <=> 3-Oxooctanoyl-CoA. (S)-3-Hydroxyoctanoyl-CoA + NAD+ <=> 3-Oxooctanoyl-CoA + NADH + H+ (R04745, EC 1.1.1.35). Catalysed by 3-hydroxyacyl-CoA dehydrogenase / enoyl-CoA hydratase / 3-hydroxybutyryl-CoA epimerase: fadB_1.
20. 3-Oxooctanoyl-CoA <=> Hexanoyl-CoA + Acetyl-CoA. Reaction R04747. No gene is listed for this step.
21. Hexanoyl-CoA => trans-Hex-2-enoyl-CoA. Hexanoyl-CoA + FAD <=> trans-Hex-2-enoyl-CoA + FADH2 (R04751, EC 1.3.8.7). Catalysed by acyl-CoA dehydrogenase: acd_2, acd_3.
22. trans-Hex-2-enoyl-CoA <=> (S)-Hydroxyhexanoyl-CoA. (S)-Hydroxyhexanoyl-CoA <=> trans-Hex-2-enoyl-CoA + H2O (R04749, EC 4.2.1.17). Catalysed by enoyl-CoA hydratase: SS37A_27480; 3-hydroxyacyl-CoA dehydrogenase / enoyl-CoA hydratase / 3-hydroxybutyryl-CoA epimerase: fadB_1.
23. (S)-Hydroxyhexanoyl-CoA <=> 3-Oxohexanoyl-CoA. (S)-Hydroxyhexanoyl-CoA + NAD+ <=> 3-Oxohexanoyl-CoA + NADH + H+ (R04748, EC 1.1.1.35). Catalysed by 3-hydroxyacyl-CoA dehydrogenase / enoyl-CoA hydratase / 3-hydroxybutyryl-CoA epimerase: fadB_1.
24. 3-Oxohexanoyl-CoA <=> Butanoyl-CoA + Acetyl-CoA. Acetyl-CoA + Butanoyl-CoA <=> CoA + 3-Oxohexanoyl-CoA (R01177, EC 2.3.1.9). Catalysed by acetyl-CoA C-acetyltransferase: SS37A_07350, SS37A_09220, SS37A_12290, SS37A_31290.
25. Butanoyl-CoA <=> Crotonoyl-CoA. Butanoyl-CoA + FAD <=> FADH2 + Crotonoyl-CoA (R01175, EC 1.3.8.7). Catalysed by acyl-CoA dehydrogenase: acd_2, acd_3.
26. Crotonoyl-CoA <=> (S)-3-Hydroxybutanoyl-CoA. (S)-3-Hydroxybutanoyl-CoA <=> Crotonoyl-CoA + H2O (R03026, EC 4.2.1.17). Catalysed by enoyl-CoA hydratase: SS37A_27480; 3-hydroxyacyl-CoA dehydrogenase / enoyl-CoA hydratase / 3-hydroxybutyryl-CoA epimerase: fadB_1.
27. (S)-3-Hydroxybutanoyl-CoA <=> Acetoacetyl-CoA. (S)-3-Hydroxybutanoyl-CoA + NAD+ <=> Acetoacetyl-CoA + NADH + H+ (R01975, EC 1.1.1.35). Catalysed by 3-hydroxyacyl-CoA dehydrogenase / enoyl-CoA hydratase / 3-hydroxybutyryl-CoA epimerase: fadB_1.
28. Acetoacetyl-CoA <=> Acetyl-CoA. 2 Acetyl-CoA <=> CoA + Acetoacetyl-CoA (R00238, EC 2.3.1.9). Catalysed by acetyl-CoA C-acetyltransferase: SS37A_07350, SS37A_09220, SS37A_12290, SS37A_31290.

[Further reactions]
Hexadecanoic acid => Palmitoyl-CoA. ATP + Hexadecanoic acid + CoA <=> AMP + Palmitoyl-CoA + Diphosphate (R01280, EC 6.2.1.3). Catalysed by long-chain-fatty-acid---CoA ligase: fadD (SS37A_04610).
Hexadecanoyl-[acp] => 3-Oxostearoyl-[acp]. Hexadecanoyl-[acp] + Malonyl-[acyl-carrier protein] <=> 3-Oxostearoyl-[acp] + Acyl-carrier protein + CO2 (R07762, EC 2.3.1.179, 2.3.1.41). Catalysed by 3-oxoacyl-[acyl-carrier-protein] synthase I: fabB; 3-oxoacyl-[acyl-carrier-protein] synthase II: fabF.
3-Oxostearoyl-[acp] => (3R)-3-Hydroxyoctadecanoyl-[acyl-carrier protein]. 3-Oxostearoyl-[acp] + NADPH + H+ <=> (3R)-3-Hydroxyoctadecanoyl-[acyl-carrier protein] + NADP+ (R07763, EC 1.1.1.100). Catalysed by 3-oxoacyl-[acyl-carrier protein] reductase: fabG, SS37A_10940, SS37A_13280.
(3R)-3-Hydroxyoctadecanoyl-[acyl-carrier protein] => (2E)-Octadecenoyl-[acp]. (3R)-3-Hydroxyoctadecanoyl-[acyl-carrier protein] <=> (2E)-Octadecenoyl-[acp] + H2O (R07764, EC 2.3.1.-, 4.2.1.-). Catalysed by 3-hydroxyacyl-[acyl-carrier-protein] dehydratase: fabZ.
(2E)-Octadecenoyl-[acp] => Octadecanoyl-[acyl-carrier protein]. (2E)-Octadecenoyl-[acp] + NADH + H+ <=> Octadecanoyl-[acyl-carrier protein] + NAD+ (R07765, EC 1.3.1.9). Catalysed by enoyl-[acyl-carrier protein] reductase I: fabI, SS37A_35050.

The pathway described above: Fatty acid metabolism - Methylocystis iwaonis
KEGG pathway miwa01212
Class: Pathway map

[Modules complete in this genome]
beta-Oxidation, acyl-CoA synthesis (M00086)
Fatty acid biosynthesis, initiation (M00082)
Fatty acid biosynthesis, elongation (M00083)

[Related pathways]
Citrate cycle (TCA cycle)
